# Lipopolysaccharide biosynthesis - Klebsiella pneumoniae subsp. pneumoniae KPR0928
KEGG pathway kpq00540
Organism: Klebsiella pneumoniae subsp. pneumoniae KPR0928 (Prokaryotes > Bacteria > Enterobacteria > Klebsiella)
The steps and any description are KEGG's general ones. This genome's genes are matched to them by orthology.
Class: Metabolism > Glycan biosynthesis and metabolism

Lipopolysaccharide (LPS) is the major component of the outer membrane of Gram-negative bacteria consisting of three domains: a hydrophobic anchor called lipid A, a non-repeating core oligosaccharide (OS) and a repetitive glycan polymer called O-antigen or O-polysaccharide (O-PS). The enzymes for the biosynthesis of lipid A are well conserved among Gram-negative bacterial species. The core OS connecting lipid A with O-antigen is divided into inner and outer parts. Five core types, K-12 and R1-R4, are identified in Escherichia coli, with the common inner part composed of Kdo (ketodeoxyoctulosonic acid) and Hep (heptose) residues and the outer part made of various sugar residues. O-antigen is the most variable part used for serotyping of pathogenic Escherichia coli, where about 170 types are known. All three domains are involved in toxicity, pathogenicity, antimicrobial resistance and other activities.

KDO2-lipid A biosynthesis, Raetz pathway, LpxL-LpxM type (module M00060, complete in this genome)
1) UDP-N-acetyl-alpha-D-glucosamine => UDP-3-O-(3-hydroxytetradecanoyl)-N-acetylglucosamine. (3R)-3-Hydroxytetradecanoyl-[acyl-carrier protein] + UDP-N-acetyl-alpha-D-glucosamine <=> Acyl-carrier protein + UDP-3-O-(3-hydroxytetradecanoyl)-N-acetylglucosamine (R04567, EC 2.3.1.129). Catalysed by UDP-N-acetylglucosamine acyltransferase: KPR0928_04630.
2) UDP-3-O-(3-hydroxytetradecanoyl)-N-acetylglucosamine => UDP-3-O-(3-hydroxytetradecanoyl)-D-glucosamine. UDP-3-O-(3-hydroxytetradecanoyl)-N-acetylglucosamine + H2O <=> UDP-3-O-(3-hydroxytetradecanoyl)-D-glucosamine + Acetate (R04587, EC 3.5.1.108). Catalysed by UDP-3-O-[3-hydroxymyristoyl] N-acetylglucosamine deacetylase: lpxC (KPR0928_04135).
3) UDP-3-O-(3-hydroxytetradecanoyl)-D-glucosamine => UDP-2,3-bis(3-hydroxytetradecanoyl)glucosamine. UDP-3-O-(3-hydroxytetradecanoyl)-D-glucosamine + (3R)-3-Hydroxytetradecanoyl-[acyl-carrier protein] <=> UDP-2,3-bis(3-hydroxytetradecanoyl)glucosamine + Acyl-carrier protein (R04550, EC 2.3.1.191). Catalysed by UDP-3-O-[3-hydroxymyristoyl] glucosamine N-acyltransferase: lpxD (KPR0928_04620).
4) UDP-2,3-bis(3-hydroxytetradecanoyl)glucosamine => Lipid X. UDP-2,3-bis(3-hydroxytetradecanoyl)glucosamine + H2O <=> UMP + Lipid X (R04549, EC 3.6.1.54). Catalysed by UDP-2,3-diacylglucosamine hydrolase: KPR0928_06045.
5) UDP-2,3-bis(3-hydroxytetradecanoyl)glucosamine + Lipid X => Lipid A disaccharide. UDP-2,3-bis(3-hydroxytetradecanoyl)glucosamine + Lipid X <=> UDP + Lipid A disaccharide (R04606, EC 2.4.1.182). Catalysed by lipid-A-disaccharide synthase: lpxB (KPR0928_04635).
6) Lipid A disaccharide => 2,3,2'3'-Tetrakis(3-hydroxytetradecanoyl)-D-glucosaminyl-1,6-beta-D-glucosamine 1,4'-bisphosphate. ATP + Lipid A disaccharide <=> ADP + 2,3,2'3'-Tetrakis(3-hydroxytetradecanoyl)-D-glucosaminyl-1,6-beta-D-glucosamine 1,4'-bisphosphate (R04657, EC 2.7.1.130). Catalysed by tetraacyldisaccharide 4'-kinase: lpxK (KPR0928_09035).
7) 2,3,2'3'-Tetrakis(3-hydroxytetradecanoyl)-D-glucosaminyl-1,6-beta-D-glucosamine 1,4'-bisphosphate => 3-Deoxy-D-manno-octulosonyl-lipid IV(A). 2,3,2'3'-Tetrakis(3-hydroxytetradecanoyl)-D-glucosaminyl-1,6-beta-D-glucosamine 1,4'-bisphosphate + CMP-3-deoxy-D-manno-octulosonate <=> 3-Deoxy-D-manno-octulosonyl-lipid IV(A) + CMP (R04658, EC 2.4.99.12). Catalysed by 3-deoxy-D-manno-octulosonic-acid transferase: KPR0928_25070.
8) 3-Deoxy-D-manno-octulosonyl-lipid IV(A) => KDO2-lipid IVA. 3-Deoxy-D-manno-octulosonyl-lipid IV(A) + CMP-3-deoxy-D-manno-octulosonate <=> KDO2-lipid IVA + CMP (R05074, EC 2.4.99.13). Catalysed by 3-deoxy-D-manno-octulosonic-acid transferase: KPR0928_25070.
9) KDO2-lipid IVA => Lauroyl-KDO2-lipid IV(A). Dodecanoyl-[acyl-carrier protein] + KDO2-lipid IVA <=> Lauroyl-KDO2-lipid IV(A) + Acyl-carrier protein (R05146, EC 2.3.1.241). Catalysed by Kdo2-lipid IVA lauroyltransferase/acyltransferase: KPR0928_06475, KPR0928_09900.
10) Lauroyl-KDO2-lipid IV(A) => KDO2-lipid A. Tetradecanoyl-[acp] + Lauroyl-KDO2-lipid IV(A) <=> KDO2-lipid A + Acyl-carrier protein (R05075, EC 2.3.1.243). Catalysed by lauroyl-Kdo2-lipid IVA myristoyltransferase: KPR0928_16595.

Further reactions
1-Dephospho-KDO2-lipid A => 1-PEtN-KDO2-lipid A. Phosphatidylethanolamine + 1-Dephospho-KDO2-lipid A <=> Diacylglycerol + 1-PEtN-KDO2-lipid A (R12202, EC 2.7.8.43). Catalysed by lipid A ethanolaminephosphotransferase: KPR0928_08105.
Undecaprenyl phosphate alpha-L-Ara4N + 2,3,2'3'-Tetrakis(3-hydroxytetradecanoyl)-D-glucosaminyl-1,6-beta-D-glucosamine 1,4'-bisphosphate => Lipid IIA. Undecaprenyl phosphate alpha-L-Ara4N + 2,3,2'3'-Tetrakis(3-hydroxytetradecanoyl)-D-glucosaminyl-1,6-beta-D-glucosamine 1,4'-bisphosphate <=> Lipid IIA + di-trans,poly-cis-Undecaprenyl phosphate (R09773, EC 2.4.2.43). Catalysed by 4-amino-4-deoxy-L-arabinose transferase: arnT (KPR0928_24395).
Lipid IIA => Lipid IIB. Palmitoylphosphatidylcholine + Lipid IIA <=> 2-Acyl-sn-glycero-3-phosphocholine + Lipid IIB (R12206, EC 2.3.1.251). Catalysed by lipid IVA palmitoyltransferase: KPR0928_07360.
2,3,2'3'-Tetrakis(3-hydroxytetradecanoyl)-D-glucosaminyl-1,6-beta-D-glucosamine 1,4'-bisphosphate => Lipid IVB. Palmitoylphosphatidylcholine + 2,3,2'3'-Tetrakis(3-hydroxytetradecanoyl)-D-glucosaminyl-1,6-beta-D-glucosamine 1,4'-bisphosphate <=> 2-Acyl-sn-glycero-3-phosphocholine + Lipid IVB (R12187, EC 2.3.1.251). Catalysed by lipid IVA palmitoyltransferase: KPR0928_07360.
Undecaprenyl phosphate alpha-L-Ara4N + Lipid IVB => Lipid IIB. Undecaprenyl phosphate alpha-L-Ara4N + Lipid IVB <=> Lipid IIB + di-trans,poly-cis-Undecaprenyl phosphate (R12207, EC 2.4.2.43). Catalysed by 4-amino-4-deoxy-L-arabinose transferase: arnT.
Deacyl-lipid IVA => Deacyl-lipid IVB. Palmitoylphosphatidylcholine + Deacyl-lipid IVA <=> 2-Acyl-sn-glycero-3-phosphocholine + Deacyl-lipid IVB (R12200, EC 2.3.1.251). Catalysed by lipid IVA palmitoyltransferase: KPR0928_07360.
KDO2-lipid IVA => (9Z)-Hexadec-9-enoyl-KDO2-lipid IV(A). Hexadecenoyl-[acyl-carrier protein] + KDO2-lipid IVA <=> (9Z)-Hexadec-9-enoyl-KDO2-lipid IV(A) + Acyl-carrier protein (R10906, EC 2.3.1.242). Catalysed by KDO2-lipid IV(A) palmitoleoyltransferase: KPR0928_10350.
(9Z)-Hexadec-9-enoyl-KDO2-lipid IV(A) => Palmitoleoyl-myristoyl-KDO2-lipid A. Tetradecanoyl-[acp] + (9Z)-Hexadec-9-enoyl-KDO2-lipid IV(A) <=> Palmitoleoyl-myristoyl-KDO2-lipid A + Acyl-carrier protein (R12197, EC 2.3.1.243). Catalysed by lauroyl-Kdo2-lipid IVA myristoyltransferase: KPR0928_16595.
Undecaprenyl phosphate alpha-L-Ara4N + KDO2-lipid A => alpha-Kdo-(2->4)-alpha-Kdo-(2->6)-[4-P-L-Ara4N]-lipid A. KDO2-lipid A + Undecaprenyl phosphate alpha-L-Ara4N <=> alpha-Kdo-(2->4)-alpha-Kdo-(2->6)-[4-P-L-Ara4N]-lipid A + di-trans,poly-cis-Undecaprenyl phosphate (R09781, EC 2.4.2.43). Catalysed by 4-amino-4-deoxy-L-arabinose transferase: arnT.
KDO2-lipid A => KDO2-lipid A 1-diphosphate. di-trans,poly-cis-Undecaprenyl diphosphate + KDO2-lipid A <=> di-trans,poly-cis-Undecaprenyl phosphate + KDO2-lipid A 1-diphosphate (R11186, EC 2.7.4.29). Catalysed by Kdo2-lipid A phosphotransferase: KPR0928_17945.
KDO2-lipid A => PEtN-KDO2-lipid A. Phosphatidylethanolamine + KDO2-lipid A <=> 1,2-Diacyl-sn-glycerol + PEtN-KDO2-lipid A (R11204, EC 2.7.8.42). Catalysed by KDO II ethanolaminephosphotransferase: KPR0928_24710.
KDO2-lipid A => KDO2-lipid A 1-(2-aminoethyl diphosphate). Phosphatidylethanolamine + KDO2-lipid A <=> Diacylglycerol + KDO2-lipid A 1-(2-aminoethyl diphosphate) (R11555, EC 2.7.8.43). Catalysed by lipid A ethanolaminephosphotransferase: KPR0928_08105.
KDO2-lipid A 1-(2-aminoethyl diphosphate) => KDO2-lipid A 1,4'-bis(2-aminoethyl diphosphate). Phosphatidylethanolamine + KDO2-lipid A 1-(2-aminoethyl diphosphate) <=> Diacylglycerol + KDO2-lipid A 1,4'-bis(2-aminoethyl diphosphate) (R11557, EC 2.7.8.43). Catalysed by lipid A ethanolaminephosphotransferase: KPR0928_08105.
KDO2-lipid A => (S)-2-Hydroxymyristate-modified lipid A. KDO2-lipid A + 2-Oxoglutarate + Oxygen <=> (S)-2-Hydroxymyristate-modified lipid A + Succinate + CO2 (R12210, EC 1.14.11.-). Catalysed by beta-hydroxylase: KPR0928_19755.
KDO2-lipid A => C16-KDO2-lipid A. Palmitoylphosphatidylcholine + KDO2-lipid A <=> 2-Acyl-sn-glycero-3-phosphocholine + C16-KDO2-lipid A (R12211, EC 2.3.1.251). Catalysed by lipid IVA palmitoyltransferase: KPR0928_07360.
Octadecanoyl-[acyl-carrier protein] + H. pylori KDO2-lipid IVA <=> Stearoyl-KDO2-lipid IVA + Acyl-carrier protein (R12193, EC 2.3.1.-). Catalysed by Kdo2-lipid IVA lauroyltransferase/acyltransferase: KPR0928_06475, KPR0928_09900.
3-Deoxy-D-manno-octulosonyl-lipid IV(A) + CMP-3-deoxy-D-manno-octulosonate <=> Di[3-deoxy-D-manno-octulosonyl]-lipid IV(A) + CMP (R06285, EC 2.4.99.13). Catalysed by 3-deoxy-D-manno-octulosonic-acid transferase: KPR0928_25070.

Other genes on the map
KPR0928_25025: ADP-heptose--LPS heptosyltransferase [K02841; EC 2.4.99.23]
KPR0928_25020: ADP-heptose--LPS heptosyltransferase [K02843; EC 2.4.99.24]
KPR0928_25050: glycosyl transferase family 9 [K02849; EC 2.4.99.25]
KPR0928_25065: glycosyl transferase [K19354; EC 2.4.1.-]
KPR0928_25055: glycosyl transferase family 1 [K02844; EC 2.4.1.-]

Modules complete in this genome
KDO2-lipid A biosynthesis, Raetz pathway, LpxL-LpxM type (M00060)
